Organism: Homo sapiens
Category: Metabolic

## Description
A triglyceride (TG, triacylglycerol, TAG, or triacylglyceride) is an ester derived from glycerol and three fatty acids. Triglycerides are the main constituents of body fat in humans and other animals, as well as vegetable fat. They are also present in the blood to enable the bidirectional transference of adipose fat and blood glucose from the liver, and are a major component of human skin oils. (Wikipedia) De novo biosynthesis of triglycerides is also known as the phosphatidic acid pathway, and it is mainly associated with the liver and adipose tissue. All membrane-localized enzymes are coloured dark green in the image. First, dihydroxyacetone phosphate (or glycerone phosphate) from glycolysis is used by the cytosolic enzyme glycerol-3-phosphate dehydrogenase [NAD(+)] to synthesize sn-glycerol 3-phosphate. Second, the mitochondrial outer membrane enzyme glycerol-3-phosphate acyltransferase esterifies an acyl-group to the sn-1 position of sn-glycerol 3-phosphate to form 1-acyl-sn-glycerol 3-phosphate (lysophosphatidic acid or LPA). The next three steps are localized to the endoplasmic reticulum membrane. The enzyme 1-acyl-sn-glycerol-3-phosphate acyltransferase converts LPA into phosphatidic acid (1,2-diacyl-sn-glycerol 3-phosphate) by esterifying an acyl-group to the sn-2 position of the glycerol backbone. Next, magnesium-dependent phosphatidate phosphatase catalyzes the conversion of phosphatidic acid into diacylglycerol. Last, the enzyme diacylglycerol O-acyltransferase synthesizes triacylglycerol from diacylglycerol and a fatty acyl-CoA.

## Steps
1. NADH + Dihydroxyacetone phosphate + Hydrogen Ion => NAD + Glycerol 3-phosphate; enzyme: Glycerol-3-phosphate dehydrogenase [NAD(+)], cytoplasmic (GPD1)
2. Tetracosanoyl-CoA + Glycerol 3-phosphate => Coenzyme A + LPA(24:0/0:0); enzyme: Glycerol-3-phosphate acyltransferase 1, mitochondrial (GPAM)
3. Dihomo-gamma-Linolenoyl-CoA + LPA(24:0/0:0) => Coenzyme A + PA(24:0/20:3(8Z,11Z,14Z)); enzyme: 1-acyl-sn-glycerol-3-phosphate acyltransferase alpha (AGPAT1)
4. Water + PA(24:0/20:3(8Z,11Z,14Z)) => DG(24:0/20:3(8Z,11Z,14Z)/0:0) + Phosphate; enzyme: Phosphatidate phosphatase LPIN1 (LPIN1)
5. DG(24:0/20:3(8Z,11Z,14Z)/0:0) + Eicosadienoyl-CoA => TG(24:0/20:3(8Z,11Z,14Z)/20:2(11Z,14Z)) + Coenzyme A; enzyme: Diacylglycerol O-acyltransferase 1 (DGAT1)

## Linked pathways
Glycolysis via Dihydroxyacetone phosphate

## Proteins
Glycerol-3-phosphate acyltransferase 1, mitochondrial (GPAM, Q9HCL2); Glycerol-3-phosphate dehydrogenase [NAD(+)], cytoplasmic (GPD1, P21695); 1-acyl-sn-glycerol-3-phosphate acyltransferase alpha (AGPAT1, Q99943); Diacylglycerol O-acyltransferase 1 (DGAT1, O75907); Phosphatidate phosphatase LPIN1 (LPIN1, Q14693)

## Metabolites
Coenzyme A; DG(24:0/20:3(8Z,11Z,14Z)/0:0); Dihomo-gamma-Linolenoyl-CoA; Dihydroxyacetone phosphate; Eicosadienoyl-CoA; Glycerol 3-phosphate; Hydrogen Ion; LPA(24:0/0:0); NAD; NADH; PA(24:0/20:3(8Z,11Z,14Z)); Phosphate; TG(24:0/20:3(8Z,11Z,14Z)/20:2(11Z,14Z)); Tetracosanoyl-CoA; Water

## References
PMID 18238778, PMID 21873652, PMID 16214399, PMID 8944226, PMID 24549054, PMID 7772607, PMID 14702039, PMID 17974005

Pathway: De Novo Triacylglycerol Biosynthesis TG(24:0/20:3(8Z,11Z,14Z)/20:2(11Z,14Z)) (SMP0037029, PW037931)